GCA_900537995.1 (dienerlab/2026_strain_course): guanosine nucleotides degradation III
Organism: an organism or community that the file does not name
11 reactions and 2 genes.

1. Adenosine:phosphate alpha-D-ribosyltransferase, EC 2.4.2.1
   Phosphate + Adenosine <=> Ribose 1-phosphate + Adenine  (cytosol)
   Genes: LR027880_1_1562
   KEGG R01561; MetaNetX MNXR103343

2. Deoxyadenosine:orthophosphate ribosyltransferase, EC 2.4.2.1
   Phosphate + Deoxyadenosine <=> Adenine + deoxyribose-1-phosphate  (cytosol)
   Genes: LR027880_1_1562
   KEGG R02557; MetaNetX MNXR103344

3. Deoxyguanosine:orthophosphate ribosyltransferase, EC 2.4.2.2, 2.4.2.4
   Phosphate + Deoxyguanosine <=> Guanine + deoxyribose-1-phosphate  (cytosol)
   Genes: LR027880_1_1562 or LR027880_1_1924
   KEGG R01969; MetaNetX MNXR103346

4. guanosine:phosphate alpha-D-ribosyltransferase, EC 2.4.2.1
   Phosphate + Guanosine <=> Ribose 1-phosphate + Guanine  (cytosol)
   Genes: LR027880_1_1562
   KEGG R02147; MetaNetX MNXR103345

5. inosine:phosphate alpha-D-ribosyltransferase, EC 2.4.2.1
   Phosphate + Inosine <=> Ribose 1-phosphate + HYXN  (cytosol)
   Genes: LR027880_1_1562
   KEGG R01863; MetaNetX MNXR103347

6. Deoxyinosine:orthophosphate ribosyltransferase, EC 2.4.2.2, 2.4.2.4
   Phosphate + Deoxyinosine <=> HYXN + deoxyribose-1-phosphate  (cytosol)
   Genes: LR027880_1_1562 or LR027880_1_1924
   KEGG R02748; MetaNetX MNXR103348

7. deoxyuridine:orthophosphate 2-deoxy-D-ribosyltransferase, EC 2.4.2.2, 2.4.2.4
   Phosphate + Deoxyuridine <=> Uracil + deoxyribose-1-phosphate  (cytosol)
   Genes: LR027880_1_1562 or LR027880_1_1924
   KEGG R02484; MetaNetX MNXR97818

8. purine-nucleoside:phosphate ribosyltransferase, EC 2.4.2.1
   Phosphate + Nebularine <=> Ribose 1-phosphate + Purine  (cytosol)
   Genes: LR027880_1_1562
   KEGG R08368; MetaNetX MNXR103350

9. N-Ribosylnicotinamide:orthophosphate ribosyltransferase, EC 2.4.2.1
   Phosphate + N-Ribosylnicotinamide => H+ + Ribose 1-phosphate + Nicotinamide  (cytosol)
   Genes: LR027880_1_1562
   KEGG R02294; MetaNetX MNXR103048

10. Nicotinate D-ribonucleoside:orthophosphate ribosyltransferase, EC 2.4.2.1
   Phosphate + Nicotinate D-ribonucleoside => H+ + Ribose 1-phosphate + Niacin  (cytosol)
   Genes: LR027880_1_1562
   KEGG R02295; MetaNetX MNXR102011

11. Xanthosine:orthophosphate ribosyltransferase, EC 2.4.2.1
   Phosphate + Xanthosine => Ribose 1-phosphate + XAN  (cytosol)
   Genes: LR027880_1_1562
   KEGG R02297; MetaNetX MNXR103349